D-galactosamine and N-acetyl-D-galactosamine degradation in Klebsiella oxytoca
Subsystem of Klebsiella_oxytoca_Metacyc (JunGeng/Microbiota-D3), a genome-scale metabolic model of Klebsiella oxytoca. It holds 4 reactions and 8 genes.

reaction | equation | compartment | EC | gene rule | PMID
N-acetylgalactosamine-6-phosphate deacetylase;N-acetylglucosamine-6-phosphate deacetylase | N-acetyl-D-galactosamine 6-phosphate + H2O => acetate + D-Galactosamine 6-phosphate | system | 3.5.1.25 | WP_032751455.1 | -
D-galactosamine-6-phosphate deaminase/isomerase | D-Galactosamine 6-phosphate + H2O => ammonium + D-tagatofuranose 6-phosphate | system | - | WP_025108320.1 | 22711537
6-phosphotagatose kinase;D-tagatose-6-phosphate kinase | ATP + D-tagatofuranose 6-phosphate => ADP + H+ + D-tagatofuranose 1,6-bisphosphate | system | 2.7.1.144 | WP_004127238.1 or WP_032694070.1 | -
tagatose-1,6-bisphosphate aldolase;D-tagatose-1,6-bisphosphate aldolase;D-tagatose-1,6-diphosphate aldolase | D-tagatofuranose 1,6-bisphosphate => glycerone phosphate + D-glyceraldehyde 3-phosphate | system | 4.1.2.40 | WP_004125566.1 or WP_032751393.1 or WP_038423871.1 or WP_047724042.1 | -

Genes: WP_025108320.1, WP_032751455.1, WP_004127238.1, WP_032694070.1, WP_004125566.1, WP_032751393.1, WP_038423871.1, WP_047724042.1